A KEGG organism pathway
Organism: Escherichia coli B REL606 (Prokaryotes > Bacteria > Enterobacteria > Escherichia)
Genes are placed on KEGG's reference pathway by orthology. The organism may not use every step.

[Reactions]
  Palmitoyl-CoA => 3-Dehydrosphinganine. Palmitoyl-CoA + L-Serine <=> 3-Dehydrosphinganine + CoA + CO2 (R01281, EC 2.3.1.50). Catalysed by serine palmitoyltransferase: ECB_02854.
  3-Dehydrosphinganine => Oxidized ceramide. 3-Dehydrosphinganine + Acyl-CoA <=> Oxidized ceramide + CoA (R13552, EC 2.3.1.-). Catalysed by bacterial ceramide synthase: yghO (ECB_02850).
  Oxidized ceramide <=> Dihydroceramide (R13564, EC 1.-.-.-). Catalysed by ceramide reductase: ECB_02852.
  Digalactosylceramide => Galactosylceramide. Digalactosylceramide + H2O <=> Galactosylceramide + D-Galactose (R04019, EC 3.2.1.22). Catalysed by alpha-galactosidase: melA (ECB_03990).
  Sulfatide => Galactosylceramide. Sulfatide + H2O <=> Galactosylceramide + Sulfate (R04856, EC 3.1.6.1). Catalysed by arylsulfatase: aslA (ECB_03676).
  Lactosylceramide => Glucosylceramide. Lactosylceramide + H2O <=> Glucosylceramide + D-Galactose (R03355, EC 3.2.1.23). Catalysed by beta-galactosidase: lacZ (ECB_00298).
  alpha-D-Galactosyl-(1->4)-beta-D-galactosyl-(1->4)-beta-D-glucosyl-(1<->1)-ceramide => Lactosylceramide. alpha-D-Galactosyl-(1->4)-beta-D-galactosyl-(1->4)-beta-D-glucosyl-(1<->1)-ceramide + H2O <=> D-Galactose + Lactosylceramide (R03618, EC 3.2.1.22). Catalysed by alpha-galactosidase: melA.

The pathway described above: Sphingolipid metabolism - Escherichia coli B REL606
KEGG pathway ebr00600
Class: Metabolism > Lipid metabolism
